One subsystem of 904144.3 (emmamglass/bacterialvaginosis_interactions), a genome-scale metabolic model of Gardnerella greenwoodii 101: 63 reactions.
The model file names no subsystems; reactions are grouped by the subsystem or pathway that their identifiers have in BiGG, VMH, KEGG or MetaCyc, so a group may be only a fragment of its pathway.

reaction | equation | compartment | EC | gene rule | PMID
manganese transport in via permease (no H+) | Mn2+ [extracellular] <=> Mn2+ [cytosol] | several | - | - | -
LalaDgluMdapDala (pentapeptide) transport via diffusion (extracellular to periplasm) | L-alanine-D-glutamate-meso-2,6-diaminoheptanedioate-D-alanine [extracellular] <=> L-alanine-D-glutamate-meso-2,6-diaminoheptanedioate-D-alanine [cytosol] | several | - | - | -
sulfate transport via sodium symport | Sulfate [extracellular] + 2 Na+ [extracellular] <=> 2 Na+ [cytosol] + Sulfate [cytosol] | several | - | - | -
Quinolinate reversible mitochondrial transport | Quinolinate [extracellular] <=> Quinolinate [cytosol] | several | - | - | -
TRANS-RXN0-480.cp | Selenocysteine [extracellular] <=> Selenocysteine [cytosol] | several | - | - | -
Transport of dethiobiotin, mitochondrial | Dethiobiotin [extracellular] <=> Dethiobiotin [cytosol] | several | - | - | -
fatty acid peroxisomal transport | tetracosanoate [extracellular] <=> tetracosanoate [cytosol] | several | - | - | -
Co(III) Reductase: S. oneidensis | methymenaquinol 7 [extracellular] + 2 Co3+ [extracellular] <=> methylmenaquinone 7 [cytosol] + 2 H+ [cytosol] + 2 Co2+ [cytosol] | several | - | - | -
cobalt (Co+2) transport via diffusion (extracellular to periplasm) | Co2+ [extracellular] <=> Co2+ [cytosol] | several | - | - | -
Tetrathionate Reductase | Tetrathionate [extracellular] + methymenaquinol 7 [extracellular] <=> 2 H2S2O3 [cytosol] + methylmenaquinone 7 [cytosol] | several | - | - | -
Sulfite Reductase (methylmenaquinone) | Sulfite [extracellular] + 3 methymenaquinol 7 [extracellular] <=> 3 H2O [cytosol] + H2S [cytosol] + 3 methylmenaquinone 7 [cytosol] | several | - | - | -
Fe (III) Reductase (methylmenaquinone 7: 2H per 2 e-) | 2 fe3 [extracellular] + methymenaquinol 7 [extracellular] <=> 2 H+ [cytosol] + 2 Fe2+ [cytosol] + methylmenaquinone 7 [cytosol] | several | - | - | -
sulfite transport via diffusion (extracellular to periplasm) | Sulfite [extracellular] <=> Sulfite [cytosol] | several | - | - | -
5-Methyltetrahydrofolate mitochondrial transport via diffusion | 5-Methyltetrahydrofolate [extracellular] <=> 5-Methyltetrahydrofolate [cytosol] | several | - | - | -
JM_Cre_733 | H+ [extracellular] + Citrate [extracellular] + Oxaloacetate [extracellular] <=> Citrate [cytosol] + Oxaloacetate [cytosol] + H+ [cytosol] | several | - | - | -
Dicarboxylate/tricarboxylate carrier (oaa:cit) | Oxaloacetate [extracellular] + Citrate [extracellular] <=> Oxaloacetate [cytosol] + Citrate [cytosol] | several | - | - | -
calcium (Ca+2) transport via diffusion (extracellular to periplasm) | Ca2+ [extracellular] <=> Ca2+ [cytosol] | several | - | - | -
Acyl-[acyl-carrier-protein] transporter | hexadecanoyl-acp [extracellular] <=> hexadecanoyl-acp [cytosol] | several | - | - | -
fatty acid peroxisomal transport via ABC system | Tetradecenoyl-CoA [extracellular] + H2O [extracellular] + ATP [cytosol] <=> Tetradecenoyl-CoA [cytosol] + ADP [cytosol] + Phosphate [cytosol] + H+ [cytosol] | several | - | - | -
Dipeptide transport (ala-leu) | L-ala-L-leu [extracellular] <=> L-ala-L-leu [cytosol] | several | - | - | -
Mitochondrial thiamine pyrophosphate carrier 1 | TPP [extracellular] <=> TPP [cytosol] | several | - | - | -
Dipeptide transport (ala-gln) | L-ala-L-gln [extracellular] <=> L-ala-L-gln [cytosol] | several | - | - | -
Dipeptide transport (met-ala) | L-met-L-ala [extracellular] <=> L-met-L-ala [cytosol] | several | - | - | -
Trans-Rxnbwi-115630.Ce.Maizeexp.Udp-N-Acetyl-D-Glucosamine_Udp-N-Acetyl-D-Glucosamine | UDP-N-acetylglucosamine [extracellular] <=> UDP-N-acetylglucosamine [cytosol] | several | - | - | -
D-alanyl-D-alanine (DalaDala) transport via diffusion (extracellular to periplasm) | Ala-Ala [extracellular] <=> Ala-Ala [cytosol] | several | - | - | -
sphinganine 1-phosphate endoplasmic reticular transport | Sphinganine 1-phosphate [extracellular] <=> Sphinganine 1-phosphate [cytosol] | several | - | - | -
- | Malonyl-CoA [extracellular] <=> Malonyl-CoA [cytosol] | several | - | - | -
dAMP transport via diffusion (extracellular to periplasm) | dAMP [extracellular] <=> dAMP [cytosol] | several | - | - | -
Trans-Rxnavi-26433.Ce.Brachyexp.Cpd0-1133_Cpd0-1133 | Celloheptaose [extracellular] <=> Celloheptaose [cytosol] | several | - | - | -
Dipeptide transport (ala-his) | L-ala-L-his [extracellular] <=> L-ala-L-his [cytosol] | several | - | - | -
squalene endoplamic reticular transport | Supraene [extracellular] <=> Supraene [cytosol] | several | - | - | -
3-methyl-2-oxobutanoate transport, diffusion, mitochondrial | 3-Methyl-2-oxobutanoate [extracellular] <=> 3-Methyl-2-oxobutanoate [cytosol] | several | - | - | -
Acyl-[acyl-carrier-protein] transporter, mitochondrial | Acetyl-ACP [extracellular] <=> Acetyl-ACP [cytosol] | several | - | - | -
L-Prolinylglycine transport via diffusion (extracellular to periplasm) | L-Prolinylglycine [extracellular] <=> L-Prolinylglycine [cytosol] | several | - | - | -
3-Methyl-2-oxopentanoate transport, diffusion, mitochondrial | 3MOP [extracellular] <=> 3MOP [cytosol] | several | - | - | -
ATP phosphohydrolase (disaccharide-importing) | Cellotetraose [extracellular] + H2O [extracellular] + ATP [cytosol] => ADP [cytosol] + Phosphate [cytosol] + H+ [cytosol] + Cellotetraose [cytosol] | several | 3.6.3.18 | - | -
fructoselysine transporter via diffusion (extracellular) | fructoselysine [extracellular] <=> fructoselysine [cytosol] | several | - | - | -
TRANS-RXN0-479.cp | Selenite [extracellular] + H2O [extracellular] + ATP [cytosol] <=> ADP [cytosol] + Phosphate [cytosol] + H+ [cytosol] + Selenite [cytosol] | several | - | - | -
magnesium (Mg+2) transport in/out via proton antiport (periplasm) | 2 H+ [extracellular] + Mg [extracellular] <=> 2 H+ [cytosol] + Mg [cytosol] | several | - | - | -
Chloride/Proton Antiport | 2 Cl- [extracellular] + H+ [extracellular] <=> H+ [cytosol] + 2 Cl- [cytosol] | several | - | - | -
all-trans-Octaprenyl diphosphate | Farnesylfarnesylgeraniol [extracellular] <=> Farnesylfarnesylgeraniol [cytosol] | several | - | - | -
catechol transport via diffusion (extracellular to periplasm) | Catechol [extracellular] <=> Catechol [cytosol] | several | - | - | -
farnesyl diphosphate transport (mitochondrial) | Farnesyldiphosphate [extracellular] <=> Farnesyldiphosphate [cytosol] | several | - | - | -
Intracellular_FADH2_transport | FADH2 [extracellular] <=> FADH2 [cytosol] | several | - | - | -
Cotransport of L-cysteine and H+ | 2 H+ [extracellular] + 2 L-Cysteine [extracellular] <=> 2 H+ [cytosol] + 2 L-Cysteine [cytosol] | several | - | - | -
Trans-Rxnbwi-115637.Ce.Maizeexp.L-Aspartate_L-Aspartate | L-Aspartate [extracellular] + H+ [extracellular] <=> L-Aspartate [cytosol] + H+ [cytosol] | several | - | - | -
Cotransport of L-alanine and H+ | 2 L-Alanine [extracellular] + 2 H+ [extracellular] <=> 2 L-Alanine [cytosol] + 2 H+ [cytosol] | several | - | - | -
Cotransport of L-serine and H+ | 2 L-Serine [extracellular] + 2 H+ [extracellular] <=> 2 L-Serine [cytosol] + 2 H+ [cytosol] | several | - | - | -
Cotransport of L-histidine and H+ | 2 H+ [extracellular] + 2 L-Histidine [extracellular] <=> 2 H+ [cytosol] + 2 L-Histidine [cytosol] | several | - | - | -
L-Valine Transport In Via Sodium Symport | L-Valine [extracellular] + Na+ [extracellular] <=> L-Valine [cytosol] + Na+ [cytosol] | several | - | - | -
tryptophan uptake | L-Tryptophan [extracellular] <=> L-Tryptophan [cytosol] | several | - | - | -
sodium independent glutamine/arginine exchange | L-Arginine [extracellular] + L-Glutamine [extracellular] <=> L-Arginine [cytosol] + L-Glutamine [cytosol] | several | - | - | -
Cotransport of L-leucine and H+ | 2 H+ [extracellular] + 2 L-Leucine [extracellular] <=> 2 H+ [cytosol] + 2 L-Leucine [cytosol] | several | - | - | -
- | L-Glutamate [extracellular] + L-Proline [extracellular] <=> L-Glutamate [cytosol] + L-Proline [cytosol] | several | - | - | -
Cotransport of L-glycine and H+ | 2 Glycine [extracellular] + 2 H+ [extracellular] <=> 2 Glycine [cytosol] + 2 H+ [cytosol] | several | - | - | -
Cotransport of L-phenylalanine and H+ | 2 L-Phenylalanine [extracellular] + 2 H+ [extracellular] <=> 2 L-Phenylalanine [cytosol] + 2 H+ [cytosol] | several | - | - | -
Cotransport of L-methionine and H+ | 2 L-Methionine [extracellular] + 2 H+ [extracellular] <=> 2 L-Methionine [cytosol] + 2 H+ [cytosol] | several | - | - | -
D-Glucose Transport Via Pep:Pyr Pts | D-Glucose [extracellular] + Phosphoenolpyruvate [cytosol] => Pyruvate [cytosol] + D-glucose-6-phosphate [cytosol] | several | - | - | -
L-lysine transport via diffusion (extracellular to periplasm) | L-Lysine [extracellular] <=> L-Lysine [cytosol] | several | - | - | -
Trans-Rxnbwi-115362.Ce.Maizeexp.Asn_Asn | L-Asparagine [extracellular] <=> L-Asparagine [cytosol] | several | - | - | -
L-Isoleucine Transport In Via Sodium Symport | L-Isoleucine [extracellular] + Na+ [extracellular] <=> L-Isoleucine [cytosol] + Na+ [cytosol] | several | - | - | -
L-threonine  via sodium symport (periplasm) | L-Threonine [extracellular] + Na+ [extracellular] <=> L-Threonine [cytosol] + Na+ [cytosol] | several | - | - | -
Trans-Rxnbwi-115637.Ce.Maizeexp.Tyr_Tyr | L-Tyrosine [extracellular] + H+ [extracellular] <=> H+ [cytosol] + L-Tyrosine [cytosol] | several | 2.A.3.1.- | - | -

Subsystem: Transport